One carbon pool by folate in Streptococcus criceti
Subsystem of Streptococcus_criceti_MAG_01__testmultiplegenomes_RAST_fbamodel_SEED_model (TheMEMOLab/SalmonMicrobialGenomeAtlas_SMGA), a genome-scale metabolic model of Streptococcus criceti. It holds 9 reactions and 7 genes.
The model file names no subsystems; reactions are grouped by the subsystem or pathway that their identifiers have in BiGG, VMH, KEGG or MetaCyc, so a group may be only a fragment of its pathway.

1. 5-methyltetrahydrofolate:NADP+ oxidoreductase (rxn00910_c0), EC 1.5.1.20
   NADP + 5-Methyltetrahydrofolate <=> NADPH + H+ + 5-10-Methylenetetrahydrofolate  (cytosol_0)
   Genes: Streptococcus_criceti_MAG_01__testmultiplegenomes.RAST.CDS.1830

2. 5,10-methylenetetrahydrofolate:NADP+ oxidoreductase (rxn00907_c0), EC 1.5.1.5
   NADP + 5-10-Methylenetetrahydrofolate <=> NADPH + 5-10-Methenyltetrahydrofolate  (cytosol_0)
   Genes: Streptococcus_criceti_MAG_01__testmultiplegenomes.RAST.CDS.1390

3. 5,10-Methenyltetrahydrofolate 5-hydrolase(decyclizing) (rxn01211_c0), EC 3.5.4.9
   H2O + 5-10-Methenyltetrahydrofolate <=> H+ + 10-Formyltetrahydrofolate  (cytosol_0)
   Genes: Streptococcus_criceti_MAG_01__testmultiplegenomes.RAST.CDS.1390

4. rxn03005 (rxn03005_c0), EC 2.1.2.2
   2 H+ + Tetrahydrofolate + N-Formyl-GAR <=> H2O + 5-10-Methenyltetrahydrofolate + GAR  (cytosol_0)
   Genes: Streptococcus_criceti_MAG_01__testmultiplegenomes.RAST.CDS.124

5. S Aminomethyldihydrolipoylprotein 6S tetrahydrofolate aminomethyltransferase ammonia forming (rxn01652_c0), EC 2.1.2.10
   H2O + 5-10-Methenyltetrahydrofolate <=> H+ + 5-Formyltetrahydrofolate  (cytosol_0)
   Genes: Streptococcus_criceti_MAG_01__testmultiplegenomes.RAST.CDS.2312

6. 5-Formyltetrahydrofolate cyclo-ligase (ADP-forming) (rxn01653_c0), EC 6.3.3.2
   ATP + 5-Formyltetrahydrofolate => ADP + Phosphate + 5-10-Methenyltetrahydrofolate  (cytosol_0)
   Genes: Streptococcus_criceti_MAG_01__testmultiplegenomes.RAST.CDS.1075

7. Formate:tetrahydrofolate ligase (ADP-forming) (rxn00690_c0), EC 6.3.4.3
   ATP + Formate + Tetrahydrofolate => ADP + Phosphate + 10-Formyltetrahydrofolate  (cytosol_0)
   Genes: Streptococcus_criceti_MAG_01__testmultiplegenomes.RAST.CDS.1487

8. 5,6,7,8-Tetrahydrofolate:NADP+ oxidoreductase (rxn00686_c0), EC 1.5.1.3
   NADP + Tetrahydrofolate <=> NADPH + H+ + Dihydrofolate  (cytosol_0)
   Genes: Streptococcus_criceti_MAG_01__testmultiplegenomes.RAST.CDS.1445

9. Dihydrofolate:NADP+ oxidoreductase (rxn01602_c0), EC 1.5.1.3
   NADP + Dihydrofolate <=> NADPH + H+ + Folate  (cytosol_0)
   Genes: Streptococcus_criceti_MAG_01__testmultiplegenomes.RAST.CDS.1445

Genes: Streptococcus_criceti_MAG_01__testmultiplegenomes.RAST.CDS.1830, Streptococcus_criceti_MAG_01__testmultiplegenomes.RAST.CDS.1390, Streptococcus_criceti_MAG_01__testmultiplegenomes.RAST.CDS.1075, Streptococcus_criceti_MAG_01__testmultiplegenomes.RAST.CDS.1487, Streptococcus_criceti_MAG_01__testmultiplegenomes.RAST.CDS.124, Streptococcus_criceti_MAG_01__testmultiplegenomes.RAST.CDS.2312, Streptococcus_criceti_MAG_01__testmultiplegenomes.RAST.CDS.1445